Exopolysaccharide biosynthesis - Acinetobacter sp. C26M
KEGG pathway accz00543
Organism: Acinetobacter sp. C26M
The steps and any description are KEGG's general ones. This genome's genes are matched to them by orthology.
Only part of this genome's gene assignments is listed here.
Class: Metabolism > Glycan biosynthesis and metabolism

[Genes]
- cysE (NDN11_10915): serine O-acetyltransferase [K00640; EC 2.3.1.30]
